Pathway: Biosynthesis of secondary metabolites - Fusarium vanettenii (part 4 of 4)
KEGG pathway nhe01110
Organism: Fusarium vanettenii (Eukaryotes > Fungi > Ascomycetes > Sordariomycetes)
Projected from a reference pathway through KEGG orthologs, so not all of it need apply to this organism.

[Other genes on the map]
NECHADRAFT_94344: hypothetical protein [K20247; EC 4.4.1.36]
NECHADRAFT_57816: glycosyltransferase family 20 [K22337]

[Modules complete in this genome]
Valine/isoleucine biosynthesis, pyruvate => valine / 2-oxobutanoate => isoleucine (M00019)
Shikimate pathway, phosphoenolpyruvate + erythrose-4P => chorismate (M00022)
Tryptophan biosynthesis, chorismate => tryptophan (M00023)
Phenylalanine biosynthesis, chorismate => phenylpyruvate => phenylalanine (M00024)
C10-C20 isoprenoid biosynthesis, non-plant eukaryotes (M00367)
Histidine biosynthesis, PRPP => histidine (M00026)
Glyoxylate cycle (M00012)
Ergocalciferol biosynthesis, FPP => ergosterol/ergocalciferol (M00102)
Threonine biosynthesis, aspartate => homoserine => threonine (M00018)
C5 isoprenoid biosynthesis, mevalonate pathway (M00095)
Lycopene biosynthesis, geranylgeranyl-PP => lycopene (M00097)
Leucine biosynthesis, 2-oxoisovalerate => 2-oxoisocaproate (M00432)
Heme biosynthesis, animals and fungi, glycine => heme (M00868)
Ergothioneine biosynthesis, fungi, histidine => ergothioneine (M01061)
Ferricrocin biosynthesis, ornithine => ferricrocin (M01070)
Neurosporaxanthin biosynthesis, fungi, lycopene => neurosporaxanthin (M01042)
